2702.164 (emmamglass/bacterialvaginosis_interactions): Phenylalanine, tyrosine and tryptophan biosynthesis
Organism: Gardnerella vaginalis
14 reactions and 16 genes.
The model file names no subsystems; reactions are grouped by the subsystem or pathway that their identifiers have in BiGG, VMH, KEGG or MetaCyc, so a group may be only a fragment of its pathway.
Gene identifiers with a prefix, such as gvg:HMPREF0421_20347, appear to be sequence matches in KEGG and can belong to other species.

- H2O + Phosphoenolpyruvate + D-Erythrose4-phosphate -> Phosphate + DAHP in the cytosol. Dahpsyn-Rxn.N (EC 2.5.1.54, 4.1.2.15), encoded by gvg:HMPREF0421_20347.
- DAHP -> 5-Dehydroquinate + Phosphate in the cytosol. 3-Dehydroquinate-Synthase-Rxn.D (EC 4.2.3.4), encoded by gvg:HMPREF0421_21086.
- 5-Dehydroquinate <-> H2O + 3-Dehydroshikimate in the cytosol. 3-DEHYDROQUINATE-DEHYDRATASE-RXN (EC 4.2.1.10), encoded by gvh:HMPREF9231_0451.
- NADP + Shikimate <-> 3-Dehydroshikimate + NADPH + H+ in the cytosol. Shikimate 5-Dehydrogenase (EC 1.1.1.25, 1.1.1.282), encoded by ptp:RCA23_c30470 or gvh:HMPREF9231_0799.
- Shikimate + ATP <-> 3-phosphoshikimate + ADP + H+ in the cytosol. ATP:shikimate 3-phosphotransferase (EC 2.7.1.71), encoded by gvg:HMPREF0421_21086.
- Phosphoenolpyruvate + 3-phosphoshikimate -> Phosphate + 5-O--1-Carboxyvinyl-3-phosphoshikimate in the cytosol. 3-Phosphoshikimate 1-Carboxyvinyltransferase (EC 2.5.1.19), encoded by gvg:HMPREF0421_20573.
- 5-O--1-Carboxyvinyl-3-phosphoshikimate -> Chorismate + Phosphate in the cytosol. Chorismate Synthase (EC 4.2.3.5), encoded by gvh:HMPREF9231_0449.
- Chorismate -> Prephenate in the cytosol. Chorismate Mutase (EC 5.4.99.5), encoded by jar:G7057_06415 or gvh:HMPREF9231_1339 or gvg:HMPREF0421_21122.
- Prephenate + H+ -> Phenylpyruvate + H2O + CO2 in the cytosol. Prephenate Dehydratase (EC 4.2.1.51, 4.2.1.91), encoded by vow:A9237_17550 or bbay:A4V04_08065 or exm:U719_06275 or vbr:A6E01_16510 or gvg:HMPREF0421_21122.
- NAD + Prephenate -> NADH + CO2 + p-hydroxyphenylpyruvate in the cytosol. Prephenate Dehydrogenase (EC 1.3.1.12), encoded by gvh:HMPREF9231_0416.
- Anthranilate + PRPP -> N-5-phosphoribosyl-anthranilate + PPi + H+ in the cytosol. ANPRT (EC 2.4.2.18), encoded by daa:AKL17_1428.
- N-5-phosphoribosyl-anthranilate <-> 1-(2-carboxyphenylamino)-1-deoxyribulose 5-phosphate in the cytosol. N-(5-Phospho-beta-D-ribosyl)anthranilate ketol-isomerase (EC 5.3.1.24), no gene assigned.
- 1-(2-carboxyphenylamino)-1-deoxyribulose 5-phosphate + H+ -> H2O + CO2 + Indoleglycerol phosphate in the cytosol. 1-(2-Carboxyphenylamino)-1-Deoxy-D-Ribulose-5-Phosphate Carboxy-Lyase(Cyclizing) (EC 4.1.1.48), no gene assigned.
- Pretyrosine + H+ -> L-Phenylalanine + H2O + CO2 in the cytosol. L-Arogenate hydro-lyase (decarboxylating) (EC 4.2.1.51, 4.2.1.91), encoded by vow:A9237_17550 or bbay:A4V04_08065 or exm:U719_06275 or vbr:A6E01_16510 or gvg:HMPREF0421_21122.

Genes: gvg:HMPREF0421_20347, gvh:HMPREF9231_0449, gvg:HMPREF0421_21086, daa:AKL17_1428, vow:A9237_17550, bbay:A4V04_08065, exm:U719_06275, vbr:A6E01_16510, gvg:HMPREF0421_21122, ptp:RCA23_c30470, gvh:HMPREF9231_0799, jar:G7057_06415, gvh:HMPREF9231_1339, gvg:HMPREF0421_20573, gvh:HMPREF9231_0416, gvh:HMPREF9231_0451